1496.2546.PATRIC.KEGGprot.bhi (csbl/cdifficile_diet_interactions): Glucosinolate biosynthesis
Organism: an organism or community that the file does not name
6 reactions and 1 gene.
The model file names no subsystems; reactions are grouped by the subsystem or pathway that their identifiers have in BiGG, VMH, KEGG or MetaCyc, so a group may be only a fragment of its pathway.
The model names genes by KEGG entries, such as cdf:CD630_09900. These are probably homologs, not this organism's own genes.

reaction | equation | compartment | EC | gene rule | PMID
2-(2'-methylthio)ethylmalate hydroxymutase | 2-(2'-Methylthio)ethylmalate ⇌ 3-(2'-Methylthio)ethylmalate | cytosol | 5.4.4.- | cdf:CD630_09900 | -
2-(3'-methylthio)heptylmalate hydroxymutase | 2-(7'-Methylthio)heptylmalate ⇌ 3-(7'-Methylthio)heptylmalate | cytosol | 5.4.4.- | cdf:CD630_09900 | -
2-(3'-methylthio)butylmalate hydroxymutase | 2-(4'-Methylthio)butylmalate ⇌ 3-(4'-Methylthio)butylmalate | cytosol | 5.4.4.- | cdf:CD630_09900 | -
2-(3'-methylthio)pentylmalate hydroxymutase | 2-(5'-Methylthio)pentylmalate ⇌ 3-(5'-Methylthio)pentylmalate | cytosol | 5.4.4.- | cdf:CD630_09900 | -
2-(3'-methylthio)hexylmalate hydroxymutase | 2-(6'-Methylthio)hexylmalate ⇌ 3-(6'-Methylthio)hexylmalate | cytosol | 5.4.4.- | cdf:CD630_09900 | -
2-(3'-methylthio)propylmalate hydroxymutase | 2-(3'-Methylthio)propylmalate ⇌ 3-(3'-Methylthio)propylmalate | cytosol | 5.4.4.- | cdf:CD630_09900 | -